One subsystem of blankName (kaist-sbml/BtaSBML2964), a genome-scale metabolic model of Homo sapiens: 16 reactions and 14 genes.

1. xylitol:NADP+ oxidoreductase, EC 1.1.1.21
   D-xylose + H+ + NADPH ⇌ NADP+ + xylitol  (cytosol)
   Genes: AKR1B1 or AKR1B10
   Rhea 27448, 27445; KEGG R01431; MetaNetX MNXR105261

2. xylitol:NAD oxidoreductase, EC 1.1.1.15
   NAD+ + xylitol → H+ + L-xylulose + NADH  (cytosol)
   Genes: PECR or MECR
   Evidence: PMID 13373783
   KEGG R05831; MetaNetX MNXR105262

3. Xylitol:NADP+ 4-oxidoreductase (L-xylulose-forming), EC 1.1.1.10
   H+ + L-xylulose + NADPH → NADP+ + xylitol  (cytosol)
   Genes: DCXR
   Evidence: PMID 28341, 4397414, 6821187
   Rhea 17027, 17025; KEGG R01904; MetaNetX MNXR105265

4. xylitol:NAD+ 2-oxidoreductase (D-xylulose-forming), EC 1.1.1.9
   NAD+ + xylitol → D-xylulose + H+ + NADH  (cytosol)
   Genes: SORD
   Rhea 20434, 20433; KEGG R01896; MetaNetX MNXR105262

5. ATP:D-xylulose 5-phosphotransferase, EC 2.7.1.17
   ADP + D-xylulose-5-phosphate + H+ ⇌ ATP + D-xylulose  (cytosol)
   Genes: XYLB
   KEGG R01639; MetaNetX MNXR105255

6. L-arabinitol:NAD+ 4-oxidoreductase (L-xylulose-forming)
   H+ + L-xylulose + NADH ⇌ L-arabitol + NAD+  (cytosol)
   KEGG R01903; MetaNetX MNXR95187

7. 3-Dehydro-L-gulonate carboxy-lyase
   3-dehydro-L-gulonate + H+ ⇌ CO2 + L-xylulose  (cytosol)
   Rhea 11087, 11084; KEGG R01905; MetaNetX MNXR97362

8. D-xylose:NADP+ 1-oxidoreductase, EC 1.1.1.179
   D-xylose + NADP+ → D-xylonolactone + H+ + NADPH  (cytosol)
   Genes: DHDH
   KEGG R01430; MetaNetX MNXR105257

9. L-Arabitol:NADP+ 1-oxidoreductase, EC 1.1.1.21, 1.1.1.2
   H+ + L-arabinose + NADPH → L-arabitol + NADP+  (cytosol)
   Genes: AKR7A2 or AKR1B1 or AKR1A1
   KEGG R01759; MetaNetX MNXR95911

10. L-gulonate:NADP+ 6-oxidoreductase
   glucuronate + H+ + NADPH ⇌ L-gulonate + NADP+  (endoplasmic reticulum)
   Genes: AKR1A1
   KEGG R01481; MetaNetX MNXR100472

11. L-Gulonate:NAD+ 3-oxidoreductase
   3-dehydro-L-gulonate + H+ + NADH ⇌ L-gulonate + NAD+  (cytosol)
   Genes: CRYL1
   Rhea 12892, 12889; KEGG R02640; MetaNetX MNXR100471

12. L-gulonate:NADP+ 6-oxidoreductase, EC 1.1.1.2
   glucuronate + H+ + NADPH ⇌ L-gulonate + NADP+  (cytosol)
   Genes: AKR1A1
   Evidence: PMID 1748675
   KEGG R01481; MetaNetX MNXR100472

13. ATP:D-ribulose 5-phosphotransferase
   ATP + D-ribulose → ADP + H+ + ribulose-5-phosphate  (cytosol)
   Genes: RBKS
   KEGG R01526; MetaNetX MNXR103432

14. MAR08727, EC 2.4.1.117
   H2O + UDP-glucuronate → D-glucuronate 1-phosphate + 2 H+ + UMP  (cytosol)
   Genes: ALG5
   MetaNetX MNXR105055

15. MAR08728
   D-glucuronate 1-phosphate + H2O → glucuronate + Pi  (cytosol)
   MetaNetX MNXR100480

16. UDP-glucuronate glucuronohydrolase, EC 4.1.1.35
   H2O + UDP-glucuronate → glucuronate + H+ + UDP  (cytosol)
   Genes: UXS1
   KEGG R08615; MetaNetX MNXR105069

Subsystem: Pentose and glucuronate interconversions